Citric acid cycle in Clostridium indolis DSM 755
Subsystem of AGORA2 Clostridium indolis DSM 755, a genome-scale metabolic model of Clostridium indolis DSM 755, version 2.01. It holds 12 reactions and 15 genes.

1. Citrate Lyase (CITL), EC 4.1.3.6
   Citrate -> Acetate + Oxaloacetate  (cytosol)
   Genes: g.209340.CDS.3658 or g.209340.CDS.3460 or g.209340.CDS.3298

2. ITP oxaloacetate carboxy lyase adding ITP phosphoenolpyruvate forming, irreversible (OAACLi)
   ITP(3-) + Oxaloacetate -> CO2 + IDP(3-) + Phosphoenolpyruvate  (cytosol)
   Genes: g.209340.CDS.3974

3. phosphoenolpyruvate carboxykinase (PPCKr), EC 4.1.1.49
   ATP + Oxaloacetate <-> ADP + CO2 + Phosphoenolpyruvate  (cytosol)
   Genes: g.209340.CDS.4642

4. Oxaloacetate synthase, reversible (OAASr), EC 2.3.3.1, 2.3.3.3, 4.1.3.7
   Citrate + CoA + H+ <-> Acetyl-CoA + H2O + Oxaloacetate  (cytosol)
   Genes: (g.209340.CDS.4652 or g.209340.CDS.1764) or (g.209340.CDS.5585 or g.209340.CDS.2916)

5. 2-oxoglutarate synthase (rev) (OOR2r), EC 1.2.7.3
   CO2 + Reduced ferredoxin + Succinyl-CoA <-> 2-Oxoglutarate + CoA + Oxidized ferredoxin + H+  (cytosol)
   Genes: g.209340.CDS.5498 or g.209340.CDS.5425

6. fumarate reductase (FRD2), EC 1.3.99.1
   Fumarate + Menaquinol 8 -> Menaquinone 8 + Succinate  (cytosol)
   Genes: unknown gene and g.209340.CDS.3458 and unknown genes

7. succinate dehydrogenase (SUCD1), EC 1.3.5.2
   FAD + Succinate <-> FADH2 + Fumarate  (cytosol)
   Genes: g.209340.CDS.3458

8. fumarate reductase (FRD3), EC 1.3.99.1
   2-Demethylmenaquinol 8 + Fumarate -> 2-Demethylmenaquinone 8 + Succinate  (cytosol)
   Genes: g.209340.CDS.3458 and unknown genes

9. succinate dehydrogenase (irreversible) (SUCDi), EC 1.3.5.2
   Ubiquinone-8 + Succinate -> Fumarate + Ubiquinol-8  (cytosol)
   Genes: unknown genes and g.209340.CDS.3458 and unknown genes

10. fumarate reductase (FRD7), EC 1.3.99.1
   Fumarate + Ubiquinol-8 -> Ubiquinone-8 + Succinate  (cytosol)

11. Fumarase (FUM), EC 4.2.1.2
   Fumarate + H2O <-> L-malate  (cytosol)
   Genes: g.209340.CDS.1573 or g.209340.CDS.1615

12. malic enzyme (NAD) (ME1), EC 1.1.1.38
   L-malate + NAD+ -> CO2 + NADH + Pyruvate  (cytosol)
   Genes: g.209340.CDS.4362